Lactobacillus algidus DSM 15638 (Tjmoutinho/Lactobacillus): Streptomycin biosynthesis
Organism: Dellaglioa algida
7 reactions and 7 genes.
The model file names no subsystems; reactions are grouped by the subsystem or pathway that their identifiers have in BiGG, VMH, KEGG or MetaCyc, so a group may be only a fragment of its pathway.

reaction | equation | compartment | EC | gene rule | PMID
rxn01675_c: dTTP:alpha-D-glucose-1-phosphate thymidylyltransferase | Glucose-1-phosphate + TTP ⇌ PPi + dTDPglucose | cytosol | 2.7.7.24 | 1423719_._4_._peg_._1346 | -
rxn01997_c: dTDPglucose 4,6-hydro-lyase | dTDPglucose → H2O + dTDP-4-oxo-6-deoxy-D-glucose | cytosol | 4.2.1.46 | 1423719_._4_._peg_._1344 | -
rxn02000_c: dTDP-4-dehydro-6-deoxy-D-glucose 3,5-epimerase | dTDP-4-oxo-6-deoxy-D-glucose ⇌ dTDP-4-oxo-L-rhamnose | cytosol | 5.1.3.13 | 1423719_._4_._peg_._1345 | -
rxn02003_c: dTDP-6-deoxy-L-mannose:NADP+ 4-oxidoreductase | NADP + dTDP-rhamnose ⇌ NADPH + H+ + dTDP-4-oxo-L-rhamnose | cytosol | 1.1.1.133 | 1423719_._4_._peg_._1342 or 1423719_._4_._peg_._1342 | -
rxn00883_c: 1D-myo-Inositol 3-phosphate phosphohydrolase | H2O + Inositol 3-phosphate → Phosphate + L-Inositol | cytosol | 3.1.3.25 | 1423719_._4_._peg_._842 | -
rxn01593_c: ATP:streptomycin 6-phosphotransferase | ATP + Streptomycin ⇌ ADP + Streptomycin 6-phosphate | cytosol | 2.7.1.72 | 1423719_._4_._peg_._1269 | -
rxn00216_c: ATP:D-glucose 6-phosphotransferase | ATP + D-Glucose ⇌ ADP + H+ + D-glucose-6-phosphate | cytosol | 2.7.1.1, 2.7.1.2 | 1423719_._4_._peg_._88 | -

Genes: 1423719_._4_._peg_._1345, 1423719_._4_._peg_._1344, 1423719_._4_._peg_._1346, 1423719_._4_._peg_._842, 1423719_._4_._peg_._1269, 1423719_._4_._peg_._88, 1423719_._4_._peg_._1342